Pathway: Microbial metabolism in diverse environments - Natrinema zhouii (part 1 of 2)
KEGG pathway nay01120
Organism: Natrinema zhouii (Prokaryotes > Archaea > Methanobacteriota > Natrinema)
Derived from the reference map by orthology, which does not show that the pathway is active here.
Class: Pathway map

[F420 biosynthesis, archaea (module M00378, complete in this genome)]
1. 5-Amino-6-(1-D-ribitylamino)uracil <=> 5-Amino-5-(4-hydroxybenzyl)-6-(D-ribitylimino)-5,6-dihydrouracil. 5-Amino-6-(1-D-ribitylamino)uracil + L-Tyrosine + S-Adenosyl-L-methionine <=> 5-Amino-5-(4-hydroxybenzyl)-6-(D-ribitylimino)-5,6-dihydrouracil + Iminoglycine + L-Methionine + 5'-Deoxyadenosine (R12161, EC 2.5.1.147). Catalysed by 5-amino-6-(D-ribitylamino)uracil---L-tyrosine 4-hydroxyphenyl transferase: cofH (HYG81_17945).
2. 5-Amino-5-(4-hydroxybenzyl)-6-(D-ribitylimino)-5,6-dihydrouracil <=> 7,8-Didemethyl-8-hydroxy-5-deazariboflavin. 5-Amino-5-(4-hydroxybenzyl)-6-(D-ribitylimino)-5,6-dihydrouracil + S-Adenosyl-L-methionine <=> 7,8-Didemethyl-8-hydroxy-5-deazariboflavin + Ammonia + L-Methionine + 5'-Deoxyadenosine (R12162, EC 4.3.1.32). Catalysed by 7,8-didemethyl-8-hydroxy-5-deazariboflavin synthase: cofG (HYG81_17930).
3. New starting compound: (2S)-2-Phospholactate <=> (2S)-Lactyl-2-diphospho-5'-guanosine. (2S)-2-Phospholactate + GTP <=> (2S)-Lactyl-2-diphospho-5'-guanosine + Diphosphate (R09397, EC 2.7.7.68). Catalysed by 2-phospho-L-lactate/phosphoenolpyruvate guanylyltransferase: cofC (HYG81_17925).
4. (2S)-Lactyl-2-diphospho-5'-guanosine + 7,8-Didemethyl-8-hydroxy-5-deazariboflavin <=> Coenzyme F420-0. 7,8-Didemethyl-8-hydroxy-5-deazariboflavin + (2S)-Lactyl-2-diphospho-5'-guanosine <=> Coenzyme F420-0 + GMP (R09398, EC 2.7.8.28). Catalysed by LPPG:FO 2-phospho-L-lactate transferase: cofD (HYG81_00920).
5. Coenzyme F420-0 <=> Coenzyme F420-1. Coenzyme F420-0 + GTP + L-Glutamate <=> Coenzyme F420-1 + GDP + Orthophosphate (R09399, EC 6.3.2.31). Catalysed by coenzyme F420-0:L-glutamate ligase / coenzyme F420-1:gamma-L-glutamate ligase: HYG81_09340.
6. Coenzyme F420-1 <=> Coenzyme F420. Coenzyme F420-1 + GTP + L-Glutamate <=> Coenzyme F420 + GDP + Orthophosphate (R09400, EC 6.3.2.34). Catalysed by coenzyme F420-0:L-glutamate ligase / coenzyme F420-1:gamma-L-glutamate ligase: HYG81_09340.

[Semi-phosphorylative Entner-Doudoroff pathway, gluconate => glycerate-3P (module M00308, complete in this genome)]
1. D-Gluconic acid <=> 2-Dehydro-3-deoxy-D-gluconate. D-Gluconic acid <=> 2-Dehydro-3-deoxy-D-gluconate + H2O (R01538, EC 4.2.1.140). Catalysed by gluconate/galactonate dehydratase: HYG81_01505, HYG81_02195, HYG81_23400, HYG81_24285.
2. 2-Dehydro-3-deoxy-D-gluconate <=> 2-Dehydro-3-deoxy-6-phospho-D-gluconate. ATP + 2-Dehydro-3-deoxy-D-gluconate <=> ADP + 2-Dehydro-3-deoxy-6-phospho-D-gluconate (R01541, EC 2.7.1.45). Catalysed by 2-dehydro-3-deoxygluconokinase: HYG81_07225.
3. 2-Dehydro-3-deoxy-6-phospho-D-gluconate <=> D-Glyceraldehyde 3-phosphate + Pyruvate (R05605, EC 4.1.2.14). Catalysed by 2-dehydro-3-deoxyphosphogluconate aldolase / (4S)-4-hydroxy-2-oxoglutarate aldolase: HYG81_02155.
4. D-Glyceraldehyde 3-phosphate <=> 3-Phospho-D-glyceroyl phosphate. D-Glyceraldehyde 3-phosphate + Orthophosphate + NAD+ <=> 3-Phospho-D-glyceroyl phosphate + NADH + H+ (R01061, EC 1.2.1.59). Catalysed by glyceraldehyde-3-phosphate dehydrogenase (NAD(P)+) (phosphorylating): HYG81_11655. Alternatively: D-Glyceraldehyde 3-phosphate + Orthophosphate + NADP+ <=> 3-Phospho-D-glyceroyl phosphate + NADPH + H+ (R01063, EC 1.2.1.59). Catalysed by glyceraldehyde-3-phosphate dehydrogenase (NAD(P)+) (phosphorylating): HYG81_11655.
5. 3-Phospho-D-glyceroyl phosphate <=> 3-Phospho-D-glycerate. ATP + 3-Phospho-D-glycerate <=> ADP + 3-Phospho-D-glyceroyl phosphate (R01512, EC 2.7.2.3). Catalysed by phosphoglycerate kinase: pgk (HYG81_14775).

[Methylcitrate cycle (module M00982, complete in this genome)]
1. Oxaloacetate + Propanoyl-CoA <=> 2-Methylcitrate. Reaction R00931. No gene is listed for this step.
2. 2-Methylcitrate <=> 2-Methyl-trans-aconitate. Reaction R11263. No gene is listed for this step.
3. 2-Methyl-trans-aconitate <=> (Z)-But-2-ene-1,2,3-tricarboxylate. Reaction R11264. No gene is listed for this step.
  Alternative to steps 2-3: 2-Methylcitrate <=> (Z)-But-2-ene-1,2,3-tricarboxylate. 2-Methylcitrate <=> (Z)-But-2-ene-1,2,3-tricarboxylate + H2O (R04424, EC 4.2.1.79). Catalysed by 2-methylcitrate dehydratase: HYG81_25815.
4. (Z)-But-2-ene-1,2,3-tricarboxylate <=> (2S,3R)-3-Hydroxybutane-1,2,3-tricarboxylate. (2S,3R)-3-Hydroxybutane-1,2,3-tricarboxylate <=> (Z)-But-2-ene-1,2,3-tricarboxylate + H2O (R04425, EC 4.2.1.99). Catalysed by aconitate hydratase A / 2-methylisocitrate dehydratase: acnA (HYG81_14230).
5. (2S,3R)-3-Hydroxybutane-1,2,3-tricarboxylate <=> Succinate. (2S,3R)-3-Hydroxybutane-1,2,3-tricarboxylate <=> Pyruvate + Succinate (R00409, EC 4.1.3.30). Catalysed by methylisocitrate lyase: HYG81_24165.
6. Succinate <=> Fumarate. Quinone + Succinate <=> Hydroquinone + Fumarate (R02164, EC 1.3.5.1). Catalysed by succinate dehydrogenase flavoprotein subunit: HYG81_15320; succinate dehydrogenase iron-sulfur subunit: HYG81_15315, HYG81_19920; succinate dehydrogenase cytochrome b subunit: sdhC (HYG81_15305); succinate dehydrogenase membrane anchor subunit: HYG81_15310.
7. Fumarate <=> (S)-Malate. (S)-Malate <=> Fumarate + H2O (R01082, EC 4.2.1.2). Catalysed by fumarate hydratase, class II: HYG81_18440.
8. (S)-Malate <=> Oxaloacetate. (S)-Malate + NAD+ <=> Oxaloacetate + NADH + H+ (R00342, EC 1.1.1.37). Catalysed by malate dehydrogenase: mdh (HYG81_10810).

[Assimilatory nitrate reduction, nitrate => ammonia (module M00531, complete in this genome)]
1. Nitrate <=> Nitrite. Nitrite + Acceptor + H2O <=> Nitrate + Reduced acceptor (R00798, EC 1.7.99.-). Catalysed by assimilatory nitrate reductase catalytic subunit: HYG81_09910.
2. Nitrite <=> Ammonia. Ammonia + 2 H2O + 6 Oxidized ferredoxin <=> Nitrite + 6 Reduced ferredoxin + 6 H+ (R00790, EC 1.7.7.1). Catalysed by ferredoxin-nitrite reductase: HYG81_02905, HYG81_09900, HYG81_11245.

[Methylaspartate cycle (module M00740, partly present)]
1. Oxaloacetate + Acetyl-CoA <=> Citrate. Citrate + CoA <=> Acetyl-CoA + H2O + Oxaloacetate (R00351, EC 2.3.3.1). Catalysed by citrate synthase: HYG81_07150, HYG81_24110.
2. Citrate <=> cis-Aconitate. Citrate <=> cis-Aconitate + H2O (R01325, EC 4.2.1.3). Catalysed by aconitate hydratase: HYG81_08295, acnA.
3. cis-Aconitate <=> Isocitrate. Isocitrate <=> cis-Aconitate + H2O (R01900, EC 4.2.1.3). Catalysed by aconitate hydratase: HYG81_08295, acnA.
4. Isocitrate <=> Oxalosuccinate. Isocitrate + NADP+ <=> Oxalosuccinate + NADPH + H+ (R01899, EC 1.1.1.42). Catalysed by isocitrate dehydrogenase: icd (HYG81_12695).
5. Oxalosuccinate <=> 2-Oxoglutarate. Oxalosuccinate <=> 2-Oxoglutarate + CO2 (R00268, EC 1.1.1.42). Catalysed by isocitrate dehydrogenase: icd.
6. 2-Oxoglutarate <=> L-Glutamate. L-Glutamate + NADP+ + H2O <=> 2-Oxoglutarate + Ammonia + NADPH + H+ (R00248, EC 1.4.1.3). Catalysed by glutamate dehydrogenase (NAD(P)+): HYG81_05140, HYG81_06975, HYG81_16655, HYG81_20830, HYG81_21010, HYG81_21910.
7. L-Glutamate <=> L-threo-3-Methylaspartate. L-threo-3-Methylaspartate <=> L-Glutamate (R00262, EC 5.4.99.1). Catalysed by methylaspartate mutase sigma subunit: HYG81_06915, HYG81_14710; methylaspartate mutase epsilon subunit: HYG81_14705.
8. L-threo-3-Methylaspartate <=> Mesaconate. L-threo-3-Methylaspartate <=> Mesaconate + Ammonia (R03696, EC 4.3.1.2). Catalysed by methylaspartate ammonia-lyase: HYG81_14700.
9. Mesaconate <=> 2-Methylfumaryl-CoA. Succinyl-CoA + Mesaconate <=> Succinate + 2-Methylfumaryl-CoA (R10904, EC 2.8.3.26). Catalysed by succinyl-CoA:mesaconate CoA transferase: HYG81_14715.
10. 2-Methylfumaryl-CoA <=> L-erythro-3-Methylmalyl-CoA. L-erythro-3-Methylmalyl-CoA <=> 2-Methylfumaryl-CoA + H2O (R05076, EC 4.2.1.148). Catalysed by 2-methylfumaryl-CoA hydratase: HYG81_14695.
11. L-erythro-3-Methylmalyl-CoA <=> Glyoxylate. Propanoyl-CoA + Glyoxylate <=> L-erythro-3-Methylmalyl-CoA (R00934, EC 4.1.3.24). Catalysed by beta-methylmalyl-CoA/(S)-malyl-CoA lyase: HYG81_14690.
12. Glyoxylate + Acetyl-CoA <=> L-Malyl-CoA. Reaction R00473. No gene is listed for this step.
13. L-Malyl-CoA <=> (S)-Malate. Reaction R10612. No gene is listed for this step.
14. (S)-Malate <=> Oxaloacetate. Reaction R00342 (mdh), as in step 8 of module M00982.

[Reductive citrate cycle (Arnon-Buchanan cycle) (module M00173, partly present)]
1. Acetyl-CoA <=> Pyruvate. 2 Reduced ferredoxin + Acetyl-CoA + CO2 + 2 H+ <=> 2 Oxidized ferredoxin + Pyruvate + CoA (R01196, EC 1.2.7.1, 1.2.7.11). Catalysed by pyruvate ferredoxin oxidoreductase alpha subunit: HYG81_16405; pyruvate ferredoxin oxidoreductase beta subunit: HYG81_16410; 2-oxoglutarate/2-oxoacid ferredoxin oxidoreductase subunit alpha: HYG81_02420; 2-oxoglutarate/2-oxoacid ferredoxin oxidoreductase subunit beta: HYG81_02415.
2. Pyruvate <=> Phosphoenolpyruvate. ATP + Pyruvate + H2O <=> AMP + Phosphoenolpyruvate + Orthophosphate (R00199, EC 2.7.9.2). Catalysed by pyruvate, water dikinase: ppsA (HYG81_17680).
3. Phosphoenolpyruvate <=> Oxaloacetate. Orthophosphate + Oxaloacetate <=> H2O + Phosphoenolpyruvate + CO2 (R00345, EC 4.1.1.31). Catalysed by phosphoenolpyruvate carboxylase: ppc (HYG81_02040).
4. Oxaloacetate <=> (S)-Malate. Reaction R00342 (mdh), as in step 8 of module M00982.
5. (S)-Malate <=> Fumarate. Reaction R01082 (HYG81_18440), as in step 7 of module M00982.
6. Fumarate <=> Succinate. Reaction R02164 (HYG81_15320, HYG81_15315, HYG81_19920, sdhC, HYG81_15310), as in step 6 of module M00982.
7. Succinate <=> Succinyl-CoA. ATP + Succinate + CoA <=> ADP + Orthophosphate + Succinyl-CoA (R00405, EC 6.2.1.5). Catalysed by succinyl-CoA synthetase alpha subunit: sucD (HYG81_00630); succinyl-CoA synthetase beta subunit: sucC (HYG81_00625).
8. Succinyl-CoA <=> 2-Oxoglutarate. 2 Reduced ferredoxin + Succinyl-CoA + CO2 + 2 H+ <=> 2 Oxidized ferredoxin + 2-Oxoglutarate + CoA (R01197, EC 1.2.7.11, 1.2.7.3). Catalysed by 2-oxoglutarate/2-oxoacid ferredoxin oxidoreductase subunit alpha: HYG81_02420; 2-oxoglutarate/2-oxoacid ferredoxin oxidoreductase subunit beta: HYG81_02415.
9. 2-Oxoglutarate <=> Isocitrate. Isocitrate + NADP+ <=> 2-Oxoglutarate + CO2 + NADPH + H+ (R00267, EC 1.1.1.42). Catalysed by isocitrate dehydrogenase: icd.
10. Isocitrate <=> cis-Aconitate. Reaction R01900 (HYG81_08295, acnA), as in step 3 of module M00740.
11. cis-Aconitate <=> Citrate. Reaction R01325 (HYG81_08295, acnA), as in step 2 of module M00740.
12. Citrate <=> (3S)-Citryl-CoA. Reaction R01322. No gene is listed for this step.
13. (3S)-Citryl-CoA <=> Oxaloacetate + Acetyl-CoA. Reaction R00354. No gene is listed for this step.

[Dicarboxylate-hydroxybutyrate cycle (module M00374, partly present)]
1. Acetyl-CoA <=> Pyruvate. Reaction R01196 (HYG81_16405, HYG81_16410, HYG81_02420, HYG81_02415), as in step 1 of module M00173.
2. Pyruvate <=> Phosphoenolpyruvate. Reaction R00199 (ppsA), as in step 2 of module M00173.
3. Phosphoenolpyruvate <=> Oxaloacetate. Reaction R00345 (ppc), as in step 3 of module M00173.
4. Oxaloacetate <=> (S)-Malate. Reaction R00342 (mdh), as in step 8 of module M00982.
5. (S)-Malate <=> Fumarate. Reaction R01082 (HYG81_18440), as in step 7 of module M00982.
6. Fumarate <=> Succinate. Reaction R02164 (HYG81_15320, HYG81_15315, HYG81_19920, sdhC, HYG81_15310), as in step 6 of module M00982.
7. Succinate <=> Succinyl-CoA. Reaction R00405 (sucD, sucC), as in step 7 of module M00173.
8. Succinyl-CoA <=> Succinate semialdehyde. Reaction R09280. No gene is listed for this step.
9. Succinate semialdehyde <=> 4-Hydroxybutanoic acid. Reaction R09281. No gene is listed for this step.
10. 4-Hydroxybutanoic acid <=> 4-Hydroxybutyryl-CoA. Reaction R09279. No gene is listed for this step.
11. 4-Hydroxybutyryl-CoA <=> Crotonoyl-CoA. Reaction R10782. No gene is listed for this step.
12. Crotonoyl-CoA <=> (S)-3-Hydroxybutanoyl-CoA. (S)-3-Hydroxybutanoyl-CoA <=> Crotonoyl-CoA + H2O (R03026, EC 4.2.1.17). Catalysed by enoyl-CoA hydratase / 3-hydroxyacyl-CoA dehydrogenase: HYG81_05855, HYG81_14900, HYG81_22775.
13. (S)-3-Hydroxybutanoyl-CoA <=> Acetoacetyl-CoA. (S)-3-Hydroxybutanoyl-CoA + NAD+ <=> Acetoacetyl-CoA + NADH + H+ (R01975, EC 1.1.1.35). Catalysed by enoyl-CoA hydratase / 3-hydroxyacyl-CoA dehydrogenase: HYG81_05855, HYG81_14900, HYG81_22775.
14. Acetoacetyl-CoA <=> Acetyl-CoA. 2 Acetyl-CoA <=> CoA + Acetoacetyl-CoA (R00238, EC 2.3.1.16, 2.3.1.9). Catalysed by acetyl-CoA C-acetyltransferase: HYG81_06680, HYG81_14350, HYG81_16830, HYG81_22550, HYG81_22770, HYG81_22985, HYG81_23665, HYG81_24715; acetyl-CoA acyltransferase: HYG81_11845, HYG81_11930, HYG81_24725.

[Formaldehyde assimilation, serine pathway (module M00346, partly present)]
1. Glycine <=> L-Serine. 5,10-Methylenetetrahydrofolate + Glycine + H2O <=> Tetrahydrofolate + L-Serine (R00945, EC 2.1.2.1). Catalysed by glycine hydroxymethyltransferase: HYG81_10470, HYG81_14300.
2. L-Serine <=> Hydroxypyruvate. L-Serine + Glyoxylate <=> Hydroxypyruvate + Glycine (R00588, EC 2.6.1.45). Catalysed by alanine-glyoxylate transaminase / serine-glyoxylate transaminase / serine-pyruvate transaminase: HYG81_00135.
3. Hydroxypyruvate <=> D-Glycerate. Reaction R01388. No gene is listed for this step.
4. D-Glycerate <=> 2-Phospho-D-glycerate. D-Glycerate + ATP <=> 2-Phospho-D-glycerate + ADP (R08572, EC 2.7.1.165). Catalysed by glycerate 2-kinase: HYG81_12920.
5. 2-Phospho-D-glycerate <=> Phosphoenolpyruvate. 2-Phospho-D-glycerate <=> Phosphoenolpyruvate + H2O (R00658, EC 4.2.1.11). Catalysed by enolase 1/2/3: eno (HYG81_01045).
6. Phosphoenolpyruvate <=> Oxaloacetate. Reaction R00345 (ppc), as in step 3 of module M00173.
7. Oxaloacetate <=> (S)-Malate. Reaction R00342 (mdh), as in step 8 of module M00982.
8. (S)-Malate <=> L-Malyl-CoA. Reaction R01256. No gene is listed for this step.
9. L-Malyl-CoA <=> Glyoxylate. Reaction R00473. No gene is listed for this step.
10. Glyoxylate <=> Glycine. Reaction R00588 (HYG81_00135), as in step 2 of module M00346.

[Non-phosphorylative Entner-Doudoroff pathway, gluconate/galactonate => glycerate (module M00309, partly present)]
1. D-Gluconic acid <=> 2-Dehydro-3-deoxy-D-gluconate. Reaction R01538 (HYG81_01505, HYG81_02195, HYG81_23400, HYG81_24285), as in step 1 of module M00308.
2. 2-Dehydro-3-deoxy-D-gluconate <=> D-Glyceraldehyde + Pyruvate. Reaction R08570. No gene is listed for this step.
3. New starting compound: D-Galactonate <=> 2-Dehydro-3-deoxy-D-galactonate. D-Galactonate <=> 2-Dehydro-3-deoxy-D-galactonate + H2O (R03033, EC 4.2.1.140, 4.2.1.6). Catalysed by galactonate dehydratase: dgoD (HYG81_08125); gluconate/galactonate dehydratase: HYG81_01505, HYG81_02195, HYG81_23400, HYG81_24285.
4. 2-Dehydro-3-deoxy-D-galactonate <=> D-Glyceraldehyde + Pyruvate. Reaction R10616. No gene is listed for this step.
5. D-Glyceraldehyde <=> D-Glycerate. D-Glyceraldehyde + H2O + Oxidized ferredoxin <=> D-Glycerate + H+ + Reduced ferredoxin (R08571, EC 1.2.7.5). Catalysed by aldehyde:ferredoxin oxidoreductase: HYG81_02490, HYG81_11835, HYG81_13780, HYG81_17385.

[Ectoine biosynthesis, aspartate => ectoine (module M00033, partly present)]
1. L-Aspartate <=> 4-Phospho-L-aspartate. ATP + L-Aspartate <=> ADP + 4-Phospho-L-aspartate (R00480, EC 2.7.2.4). Catalysed by aspartate kinase: HYG81_10545.
2. 4-Phospho-L-aspartate <=> L-Aspartate 4-semialdehyde. L-Aspartate 4-semialdehyde + Orthophosphate + NADP+ <=> 4-Phospho-L-aspartate + NADPH + H+ (R02291, EC 1.2.1.11). Catalysed by aspartate-semialdehyde dehydrogenase: asd (HYG81_00275).
3. L-Aspartate 4-semialdehyde <=> L-2,4-Diaminobutanoate. L-Glutamate + L-Aspartate 4-semialdehyde <=> 2-Oxoglutarate + L-2,4-Diaminobutanoate (R06977, EC 2.6.1.76). Catalysed by diaminobutyrate-2-oxoglutarate transaminase: HYG81_07040, HYG81_11120, HYG81_21665.
4. L-2,4-Diaminobutanoate <=> N(gamma)-Acetyldiaminobutyrate. Reaction R06978. No gene is listed for this step.
5. N(gamma)-Acetyldiaminobutyrate <=> Ectoine. Reaction R06979. No gene is listed for this step.

[Pentose phosphate pathway, oxidative phase, glucose-6P => ribulose-5P (module M00006, partly present)]
1. beta-D-Glucose 6-phosphate <=> D-Glucono-1,5-lactone 6-phosphate. beta-D-Glucose 6-phosphate + NAD+ <=> D-Glucono-1,5-lactone 6-phosphate + NADH + H+ (R10907, EC 1.1.1.388). Catalysed by NAD+ dependent glucose-6-phosphate dehydrogenase: HYG81_12865, HYG81_23160.
2. D-Glucono-1,5-lactone 6-phosphate <=> 6-Phospho-D-gluconate. Reaction R02035. No gene is listed for this step.
3. 6-Phospho-D-gluconate <=> D-Ribulose 5-phosphate. 6-Phospho-D-gluconate + NADP+ <=> D-Ribulose 5-phosphate + CO2 + NADPH + H+ (R01528, EC 1.1.1.44). Catalysed by 6-phosphogluconate dehydrogenase: gnd (HYG81_08270), gnd (HYG81_25850). Alternatively: 6-Phospho-D-gluconate + NAD+ <=> D-Ribulose 5-phosphate + CO2 + NADH + H+ (R10221, EC 1.1.1.343). Catalysed by 6-phosphogluconate dehydrogenase: gnd.

[Ectoine degradation, ectoine => aspartate (module M00919, partly present)]
1. Ectoine <=> N(alpha)-Acetyl-L-2,4-diaminobutyrate. Ectoine + H2O <=> N(alpha)-Acetyl-L-2,4-diaminobutyrate (R09800, EC 3.5.4.44). Catalysed by ectoine hydrolase: HYG81_06970.
2. N(alpha)-Acetyl-L-2,4-diaminobutyrate <=> L-2,4-Diaminobutanoate. N(alpha)-Acetyl-L-2,4-diaminobutyrate + H2O <=> L-2,4-Diaminobutanoate + Acetate (R09801, EC 3.5.1.125). Catalysed by N2-acetyl-L-2,4-diaminobutanoate deacetylase: HYG81_00800.
3. L-2,4-Diaminobutanoate <=> L-Aspartate 4-semialdehyde. Reaction R06977 (HYG81_07040, HYG81_11120, HYG81_21665), as in step 3 of module M00033.
4. L-Aspartate 4-semialdehyde <=> L-Aspartate. Reaction R09805. No gene is listed for this step.

[Further reactions]
  Acetyl-CoA <=> Malonyl-CoA. ATP + Acetyl-CoA + HCO3- <=> ADP + Orthophosphate + Malonyl-CoA (R00742, EC 6.4.1.2). Catalysed by acetyl-CoA/propionyl-CoA/long-chain acyl-CoA carboxylase, biotin carboxylase, biotin carboxyl carrier protein: HYG81_14435; acetyl-CoA/propionyl-CoA carboxylase carboxyl transferase subunit: HYG81_14450; acetyl-CoA/propionyl-CoA carboxylase, PccX subunit: HYG81_14445.
  3-Hydroxypropanoate <=> 3-Hydroxypropionyl-CoA. 3-Hydroxypropionyl-CoA + Diphosphate + AMP <=> 3-Hydroxypropanoate + CoA + ATP (R09286, EC 6.2.1.36). Catalysed by acrylyl-CoA reductase (NADPH) / 3-hydroxypropionyl-CoA dehydratase / 3-hydroxypropionyl-CoA synthetase: HYG81_22555.
  3-Hydroxypropionyl-CoA <=> Propenoyl-CoA. 3-Hydroxypropionyl-CoA <=> Propenoyl-CoA + H2O (R03045, EC 4.2.1.116). Catalysed by acrylyl-CoA reductase (NADPH) / 3-hydroxypropionyl-CoA dehydratase / 3-hydroxypropionyl-CoA synthetase: HYG81_22555.
  Propenoyl-CoA <=> Propanoyl-CoA. Propanoyl-CoA + NADP+ <=> Propenoyl-CoA + NADPH + H+ (R00919, EC 1.3.1.84). Catalysed by acrylyl-CoA reductase (NADPH) / 3-hydroxypropionyl-CoA dehydratase / 3-hydroxypropionyl-CoA synthetase: HYG81_22555.
  Propanoyl-CoA <=> (S)-Methylmalonyl-CoA. ATP + Propanoyl-CoA + HCO3- <=> ADP + Orthophosphate + (S)-Methylmalonyl-CoA (R01859, EC 6.4.1.3). Catalysed by acetyl-CoA/propionyl-CoA/long-chain acyl-CoA carboxylase, biotin carboxylase, biotin carboxyl carrier protein: HYG81_14435; acetyl-CoA/propionyl-CoA carboxylase carboxyl transferase subunit: HYG81_14450; acetyl-CoA/propionyl-CoA carboxylase, PccX subunit: HYG81_14445.
  (S)-Methylmalonyl-CoA <=> (R)-Methylmalonyl-CoA. (R)-Methylmalonyl-CoA <=> (S)-Methylmalonyl-CoA (R02765, EC 5.1.99.1). Catalysed by methylmalonyl-CoA/ethylmalonyl-CoA epimerase: mce (HYG81_02440), HYG81_24775.
  (R)-Methylmalonyl-CoA <=> Succinyl-CoA (R00833, EC 5.4.99.2). Catalysed by methylmalonyl-CoA mutase, N-terminal domain: HYG81_02455, HYG81_17130, HYG81_22575, HYG81_23685; methylmalonyl-CoA mutase, C-terminal domain: HYG81_16855, HYG81_22580.
  Catechol <=> 2-Hydroxymuconate semialdehyde. Catechol + Oxygen <=> 2-Hydroxymuconate semialdehyde (R00816, EC 1.13.11.2). Catalysed by catechol 2,3-dioxygenase: HYG81_07825, HYG81_24460.
  2-Hydroxy-2,4-pentadienoate <=> 4-Hydroxy-2-oxopentanoate. 2-Hydroxy-2,4-pentadienoate + H2O <=> 4-Hydroxy-2-oxopentanoate (R02601, EC 4.2.1.80). Catalysed by 2-oxopent-4-enoate/cis-2-oxohex-4-enoate hydratase: HYG81_22605.
  4-Methylcatechol <=> 2-Hydroxy-5-methyl-cis,cis-muconic semialdehyde. 4-Methylcatechol + Oxygen <=> 2-Hydroxy-5-methyl-cis,cis-muconic semialdehyde (R05295, EC 1.13.11.2). Catalysed by catechol 2,3-dioxygenase: HYG81_07825, HYG81_24460.
  2-Hydroxy-cis-hex-2,4-dienoate <=> 4-Hydroxy-2-oxohexanoic acid. 2-Hydroxy-cis-hex-2,4-dienoate + H2O <=> 4-Hydroxy-2-oxohexanoic acid (R05864, EC 4.2.1.132). Catalysed by 2-oxopent-4-enoate/cis-2-oxohex-4-enoate hydratase: HYG81_22605.
  (R)-3-Hydroxybutanoyl-CoA <=> Crotonoyl-CoA. (R)-3-Hydroxybutanoyl-CoA <=> Crotonoyl-CoA + H2O (R03027, EC 4.2.1.55). Catalysed by 3-hydroxybutyryl-CoA dehydratase: HYG81_04350.
  (2S)-Ethylmalonyl-CoA <=> (2R)-Ethylmalonyl-CoA (R09979, EC 5.1.99.1). Catalysed by methylmalonyl-CoA/ethylmalonyl-CoA epimerase: mce, HYG81_24775.
  D-Glyceraldehyde 3-phosphate <=> Glycerone phosphate (R01015, EC 5.3.1.1). Catalysed by triosephosphate isomerase (TIM): tpiA (HYG81_00860).
  D-Glyceraldehyde 3-phosphate + Glycerone phosphate <=> D-Fructose 1,6-bisphosphate. D-Fructose 1,6-bisphosphate <=> Glycerone phosphate + D-Glyceraldehyde 3-phosphate (R01068, EC 4.1.2.13). Catalysed by fructose-bisphosphate aldolase, class I: HYG81_06270, HYG81_16740; fructose-bisphosphate aldolase / 2-amino-3,7-dideoxy-D-threo-hept-6-ulosonate synthase: HYG81_12485.
  D-Fructose 1,6-bisphosphate <=> D-Fructose 6-phosphate. D-Fructose 1,6-bisphosphate + H2O <=> D-Fructose 6-phosphate + Orthophosphate (R00762, EC 3.1.3.11). Catalysed by fructose-1,6-bisphosphatase I: HYG81_06275, HYG81_16735.
  D-Erythrose 4-phosphate + Glycerone phosphate <=> Sedoheptulose 1,7-bisphosphate. Sedoheptulose 1,7-bisphosphate <=> Glycerone phosphate + D-Erythrose 4-phosphate (R01829, EC 4.1.2.13). Catalysed by fructose-bisphosphate aldolase, class I: HYG81_06270, HYG81_16740.
  D-Ribose 5-phosphate <=> D-Ribulose 5-phosphate (R01056, EC 5.3.1.6). Catalysed by ribose 5-phosphate isomerase A: rpiA (HYG81_10680).
  5-Oxopentanoate <=> Glutarate. 5-Oxopentanoate + NAD+ + H2O <=> Glutarate + NADH + H+ (R02401, EC 1.2.1.20). Catalysed by succinate-semialdehyde dehydrogenase / glutarate-semialdehyde dehydrogenase: HYG81_00500, HYG81_16675.
  Glutaryl-CoA <=> Crotonoyl-CoA. Glutaryl-CoA + Electron-transferring flavoprotein <=> Crotonoyl-CoA + Reduced electron-transferring flavoprotein + CO2 (R02488, EC 1.3.8.6). Catalysed by glutaryl-CoA dehydrogenase: HYG81_11985, HYG81_21650.
  D-Fructose 6-phosphate <=> alpha-D-Glucose 6-phosphate. alpha-D-Glucose 6-phosphate <=> D-Fructose 6-phosphate (R13199, EC 5.3.1.9). Catalysed by glucose-6-phosphate isomerase: HYG81_12145.
  alpha-D-Glucose 6-phosphate <=> beta-D-Glucose 6-phosphate (R02739, EC 5.3.1.9). Catalysed by glucose-6-phosphate isomerase: HYG81_12145.
  trans-3-Hydroxycinnamate <=> trans-2,3-Dihydroxycinnamate. trans-3-Hydroxycinnamate + Oxygen + NADH + H+ <=> trans-2,3-Dihydroxycinnamate + H2O + NAD+ (R06787, EC 1.14.13.127). Catalysed by 3-(3-hydroxy-phenyl)propionate hydroxylase: HYG81_22815.
  Phenylacetic acid <=> Phenylacetyl-CoA. ATP + Phenylacetic acid + CoA <=> AMP + Diphosphate + Phenylacetyl-CoA (R02539, EC 6.2.1.30). Catalysed by phenylacetate-CoA ligase: HYG81_24710, HYG81_24805.
  Phenylacetyl-CoA <=> 2-(1,2-Epoxy-1,2-dihydrophenyl)acetyl-CoA. Phenylacetyl-CoA + Oxygen + NADPH + H+ <=> 2-(1,2-Epoxy-1,2-dihydrophenyl)acetyl-CoA + H2O + NADP+ (R09838, EC 1.14.13.149). Catalysed by ring-1,2-phenylacetyl-CoA epoxidase subunit PaaA: paaA (HYG81_24670); ring-1,2-phenylacetyl-CoA epoxidase subunit PaaB: HYG81_24680; ring-1,2-phenylacetyl-CoA epoxidase subunit PaaC: paaC (HYG81_24685).
  2-(1,2-Epoxy-1,2-dihydrophenyl)acetyl-CoA <=> 2-Oxepin-2(3H)-ylideneacetyl-CoA (R09837, EC 5.3.3.18). Catalysed by 2-(1,2-epoxy-1,2-dihydrophenyl)acetyl-CoA isomerase: HYG81_23645.
  3-Oxo-5,6-dehydrosuberyl-CoA <=> 5-Carboxy-2-pentenoyl-CoA. 3-Oxo-5,6-dehydrosuberyl-CoA + CoA <=> 5-Carboxy-2-pentenoyl-CoA + Acetyl-CoA (R09839, EC 2.3.1.223). Catalysed by 2-(1,2-epoxy-1,2-dihydrophenyl)acetyl-CoA isomerase: HYG81_23645.
  (3S)-3-Hydroxyadipyl-CoA <=> 3-Oxoadipyl-CoA. (3S)-3-Hydroxyadipyl-CoA + NAD+ <=> 3-Oxoadipyl-CoA + NADH + H+ (R06941, EC 1.1.1.157). Catalysed by 3-hydroxybutyryl-CoA dehydrogenase: HYG81_16750, HYG81_22695, HYG81_23660, HYG81_24740.
  3-Oxoadipyl-CoA <=> Succinyl-CoA. Succinyl-CoA + Acetyl-CoA <=> CoA + 3-Oxoadipyl-CoA (R00829, EC 2.3.1.16). Catalysed by acetyl-CoA acyltransferase: HYG81_11845, HYG81_11930, HYG81_24725.
  5-Formyl-5,6,7,8-tetrahydromethanopterin <=> 5,10-Methenyltetrahydromethanopterin. 5,10-Methenyltetrahydromethanopterin + H2O <=> 5-Formyl-5,6,7,8-tetrahydromethanopterin + H+ (R03464, EC 3.5.4.27). Catalysed by methenyltetrahydromethanopterin cyclohydrolase: mch (HYG81_05585).
  5,10-Methylenetetrahydromethanopterin <=> 5-Methyl-5,6,7,8-tetrahydromethanopterin. 5,10-Methylenetetrahydromethanopterin + Reduced coenzyme F420 <=> 5-Methyl-5,6,7,8-tetrahydromethanopterin + Coenzyme F420 (R04464, EC 1.5.98.2). Catalysed by 5,10-methylenetetrahydromethanopterin reductase: HYG81_09345.
  Coenzyme M 7-mercaptoheptanoylthreonine-phosphate heterodisulfide <=> Coenzyme B + Coenzyme M. Coenzyme B + Coenzyme M + 2 Reduced ferredoxin + 2 CO2 + 2 H+ <=> Coenzyme M 7-mercaptoheptanoylthreonine-phosphate heterodisulfide + 2 Oxidized ferredoxin + 2 Formate (R11944, EC 1.8.98.6). Catalysed by formate dehydrogenase (coenzyme F420) alpha subunit: fdhF (HYG81_16490).
  Acetate <=> Acetyl-CoA. ATP + Acetate + CoA <=> AMP + Diphosphate + Acetyl-CoA (R00235, EC 6.2.1.1). Catalysed by acetyl-CoA synthetase: HYG81_00730, acs (HYG81_15555), acs (HYG81_15565), HYG81_17580, HYG81_20885, HYG81_23680, HYG81_25075.
  10-Formyltetrahydrofolate <=> 5,10-Methenyltetrahydrofolate. 5,10-Methenyltetrahydrofolate + H2O <=> 10-Formyltetrahydrofolate + H+ (R01655, EC 3.5.4.9). Catalysed by methylenetetrahydrofolate dehydrogenase (NADP+) / methenyltetrahydrofolate cyclohydrolase: folD (HYG81_14285).
  5,10-Methenyltetrahydrofolate <=> 5,10-Methylenetetrahydrofolate. 5,10-Methylenetetrahydrofolate + NADP+ <=> 5,10-Methenyltetrahydrofolate + NADPH (R01220, EC 1.5.1.5). Catalysed by methylenetetrahydrofolate dehydrogenase (NADP+) / methenyltetrahydrofolate cyclohydrolase: folD.
  Maleic acid <=> Fumarate (R01087, EC 5.2.1.1). Catalysed by maleate isomerase: HYG81_09335.
  Phosphoenolpyruvate <=> (2R)-O-Phospho-3-sulfolactate. (2R)-O-Phospho-3-sulfolactate <=> Sulfite + Phosphoenolpyruvate (R07476, EC 4.4.1.19). Catalysed by phosphosulfolactate synthase: HYG81_24210.
  (2R)-3-Sulfolactate <=> 3-Sulfopyruvate. (2R)-3-Sulfolactate + NAD+ <=> 3-Sulfopyruvate + NADH + H+ (R07136, EC 1.1.1.37). Catalysed by malate dehydrogenase: mdh.
  2-Hydroxycyclohexane-1-carbonyl-CoA <=> 2-Oxocyclohexane-1-carbonyl-CoA. 2-Hydroxycyclohexane-1-carbonyl-CoA + NAD+ <=> 2-Oxocyclohexane-1-carbonyl-CoA + NADH + H+ (R05582, EC 1.1.1.-). Catalysed by 2-hydroxycyclohexanecarboxyl-CoA dehydrogenase: HYG81_06830.
  Oxaloacetate <=> Phosphoenolpyruvate. ATP + Oxaloacetate <=> ADP + Phosphoenolpyruvate + CO2 (R00341, EC 4.1.1.49). Catalysed by phosphoenolpyruvate carboxykinase (ATP): HYG81_18015.
  (S)-Malate <=> Pyruvate + CO2. (S)-Malate + NADP+ <=> Pyruvate + CO2 + NADPH + H+ (R00216, EC 1.1.1.40). Catalysed by malate dehydrogenase (oxaloacetate-decarboxylating)(NADP+): HYG81_01635, HYG81_04435.
  Adenylyl sulfate <=> 3'-Phosphoadenylyl sulfate. ATP + Adenylyl sulfate <=> ADP + 3'-Phosphoadenylyl sulfate (R00509, EC 2.7.1.25). Catalysed by adenylylsulfate kinase: cysC (HYG81_22290).
  3'-Phosphoadenylyl sulfate <=> Sulfite. Thioredoxin + 3'-Phosphoadenylyl sulfate <=> Thioredoxin disulfide + Sulfite + Adenosine 3',5'-bisphosphate (R02021, EC 1.8.4.8). Catalysed by phosphoadenosine phosphosulfate reductase: HYG81_00375, HYG81_22380.
  2-Oxo-2,3-dihydrofuran-5-acetate <=> 3-Oxoadipate. 2-Oxo-2,3-dihydrofuran-5-acetate + H2O <=> 3-Oxoadipate (R02991, EC 3.1.1.24). Catalysed by 3-oxoadipate enol-lactonase: HYG81_10435.
  Nitrite <=> Nitric oxide. Nitric oxide + H2O + Ferricytochrome c <=> Nitrite + Ferrocytochrome c + H+ (R00783, EC 1.7.2.1). Catalysed by nitrite reductase (NO-forming): nirK (HYG81_07920).
  Nitrite <=> Nitric oxide. Nitric oxide + H2O + Oxidized azurin <=> Nitrite + Reduced azurin + H+ (R00785, EC 1.7.2.1). Catalysed by nitrite reductase (NO-forming): nirK.
